Pyrimidine catabolism in an organism or community that the file does not name
Subsystem of SRR9275357.asm1 (Gibbons-Lab/2021_microbiome_course_data), a genome-scale metabolic model of an organism or community that the file does not name. It holds 5 reactions and 4 genes.
The model file names no subsystems; reactions are grouped by the subsystem or pathway that their identifiers have in BiGG, VMH, KEGG or MetaCyc, so a group may be only a fragment of its pathway.

1. Dihydropyrimidinase (5,6-dihydrouracil) (DHPM1), EC 3.5.2.2
   5,6-dihydrouracil + H2O => N-Carbamoyl-beta-alanine + H+  (cytosol)
   Genes: k141_70_27

2. Dihydropyrimidinase (dihydrothymine) (DHPM2), EC 3.5.2.2
   5,6-Dihydrothymine + H2O => 3-Ureidoisobutyrate + H+  (cytosol)
   Genes: k141_70_27

3. Beta-ureidopropionase (D-3-amino-isobutanoate forming) (BUP2)
   3-Ureidoisobutyrate + H2O + 2 H+ => D-3-Amino-isobutanoate + CO2 + Ammonium  (cytosol)
   Genes: k141_70_31

4. Dihydrouracil dehydrogenase (NADP) (DURAD), EC 1.3.1.2
   5,6-dihydrouracil + NADP+ <=> H+ + NADPH + Uracil  (cytosol)
   Genes: k141_52_10 or (k141_52_10 and k141_59_4)

5. Dihydrothymin dehydrogenase (NADP) (DURAD2), EC 1.3.1.2
   5,6-Dihydrothymine + NADP+ <=> H+ + NADPH + Thymine  (cytosol)
   Genes: k141_52_10 and k141_59_4